Cardiolipin Biosynthesis CL(14:1(11Z)/15:0/15:1(11Z)/24:1(9Z)) (PW009720)

Organism: Saccharomyces cerevisiae S288C
Source: YMDB

Proteins
Probable 1-acyl-sn-glycerol-3-phosphate acyltransferase (SLC1, YDL052C, P33333); Glycerol-3-phosphate O-acyltransferase 1 (GPT1, YBL011W, P32784); Glycerol-3-phosphate O-acyltransferase 2 (GPT2, YKR067W, P36148); Lysophospholipid acyltransferase (ALE1, YOR175C, Q08548); CDP-diacylglycerol--glycerol-3-phosphate 3-phosphatidyltransferase (PGS1, YCL004W, P25578); Phosphatidate cytidylyltransferase (CDS1, YBR029C, P38221); Cardiolipin synthase (CRD1, YDL142C, Q07560); Lipase 5 (TGL5, YOR081C, Q12043); Lipase 4 (TGL4, YKR089C, P36165); Phosphatidylglycerophosphatase GEP4, mitochondrial (GEP4, YHR100C, P38812); Taz1p (N1NWI7); Cld1p (N1P9W4); Mitochondrial distribution and morphology protein 35 (MDM35, YKL053C-A, O60200); Mitochondrial distribution and morphology protein 10 (MDM10, YAL010C, P18409); Maintenance of mitochondrial morphology protein 1 (MMM1, YLL006W, P41800); Mitochondrial distribution and morphology protein 34 (MDM34, YGL219C, P53083); Phosphatidate cytidylyltransferase, mitochondrial (TAM41, YGR046W, P53230); Protein UPS1, mitochondrial (UPS1, YLR193C, Q05776); Lysophosphatidic acid:oleoyl-CoA acyltransferase 1 (LOA1, YPR139C, Q06508); Mitochondrial distribution and morphology protein 12 (MDM12, YOL009C, Q92328)

Metabolites
Coenzyme A; Glycerol 3-phosphate; Pyrophosphate; LPA(16:0/0:0); Cytidine triphosphate; Palmityl-CoA; Dihydroxyacetone phosphate; Cytidine monophosphate; NADPH; NADP; hexadec-2-enoyl-CoA; palmitoyl-CoA; hydron; water; phosphate; PA(16:0/16:1(9Z)); CL(14:1(11Z)/15:0/15:1(11Z)/24:1(9Z)); 1-MLCL(0:0/16:0/16:0/16:0); 2-MLCL(16:0/16:0/16:0/0:0); CDP-DG(14:1(11Z)/15:0); CDP-DG(15:1(11Z)/24:1(9Z)); PA(14:1(11Z)/15:0); PGP(16:0/16:0); PG(16:0/16:0); Glycerone phosphate

Reactions of these enzymes among the pathway's metabolites
1. PA(14:1(11Z)/15:0) + Hydrogen Ion + Cytidine triphosphate => Pyrophosphate + CDP-DG(14:1(11Z)/15:0); enzyme: Phosphatidate cytidylyltransferase (CDS1), Phosphatidate cytidylyltransferase, mitochondrial (TAM41)
2. CDP-DG(14:1(11Z)/15:0) + Glycerol 3-phosphate => PGP(16:0/16:0) + Hydrogen Ion + Cytidine monophosphate; enzyme: CDP-diacylglycerol--glycerol-3-phosphate 3-phosphatidyltransferase (PGS1)
3. PGP(16:0/16:0) + water => phosphate + PG(16:0/16:0); enzyme: Phosphatidylglycerophosphatase GEP4, mitochondrial (GEP4)
4. PG(16:0/16:0) + CDP-DG(15:1(11Z)/24:1(9Z)) => Cytidine monophosphate + Hydrogen Ion + CL(14:1(11Z)/15:0/15:1(11Z)/24:1(9Z)); enzyme: Cardiolipin synthase (CRD1)
5. CL(14:1(11Z)/15:0/15:1(11Z)/24:1(9Z)) => 1-MLCL(0:0/16:0/16:0/16:0); enzyme: Cld1p (N1P9W4)
6. 2-MLCL(16:0/16:0/16:0/0:0) => CL(14:1(11Z)/15:0/15:1(11Z)/24:1(9Z)); enzyme: Taz1p (N1NWI7)